Sulfur cycle - Sphingomonas degradans CJ20
KEGG pathway sder01320
Organism: Sphingomonas degradans CJ20
Genes are placed on KEGG's reference pathway by orthology. The organism may not use every step.
Only part of this genome's gene assignments is listed here.
Class: Pathway map

Sulfur is one of the six most common chemical elements CHNOPS that constitute living organisms. This map shows a biogeochemical cycle of sulfur compounds and how different microorganisms are responsible for chemical transformations under different environments including atmospheric, hydrospheric and lithospheric environments. Details of chemical reactions and responsible enzymes are shown in map00920 for Sulfur metabolism. Here chemical transformations are represented by KEGG modules, including sulfur reduction from elemental sulfur to hydrogen sulfide by sulfur-reducing bacteria and archaea, sulfide oxidation from hydrogen sulfide to elemental sulfur by sulfur-oxidizing phototrophs, sulfur oxidataion from thiosulfate to sulfate by sulfur-oxidizing chemotrophs, dissimilatory sulfate reduction by sulfate-reducing bacteria and archaea, and assimilatory sulfate reduction by both prokaryotes and eukaryotes excluding animals.

Reactions:
  Sulfate => Adenylyl sulfate. ATP + Sulfate <=> Diphosphate + Adenylyl sulfate (R00529, EC 2.7.7.4). Catalysed by sulfate adenylyltransferase subunit 2: cysD (ACG3SL_03260).
